AGORA2 Mycoplasma hyopneumoniae 232: Vitamin B12 metabolism
Organism: Mycoplasma hyopneumoniae 232
10 reactions.
Reactions are grouped by the subsystem they have in other AGORA2 strains.

1. Cobinamide adenyltransferase (CBIAT), EC 2.5.1.17
   ATP + Cobinamide + H+ ⇌ Adenosyl cobinamide + triphosphate(5-)  (cytoplasm)

2. Adenosyl cobinamide kinase (ADOCBIK), EC 2.7.1.156
   Adenosyl cobinamide + ATP → Adenosyl cobinamide phosphate + ADP + H+  (cytoplasm)

3. Adenosyl cobinamide phosphate guanyltransferase (ACBIPGT), EC 2.7.1.156
   Adenosyl cobinamide phosphate + GTP + H+ → Adenosine-GDP-cobinamide + Diphosphate  (cytoplasm)

4. Adenosylcobalamin 5-phosphate synthase (ADOCBLS), EC 3.1.3.73
   Adenosine-GDP-cobinamide + N1-(alpha-D-ribosyl)-5,6-dimethylbenzimidazole → Adenosylcobalamin + GMP + H+  (cytoplasm)

5. precorrin-5 C1-methyltransferase (CPC5MT), EC 2.1.1.-
   S-Adenosyl-L-methionine + cobalt-precorrin 5 + H2O → Acetaldehyde + S-Adenosyl-L-homocysteine + cobalt-precorrin 6 + H+  (cytoplasm)

6. Oxygen Independent coproporphyrinogen-III oxidase (CPPPGO2), EC 1.3.99.22
   2 S-Adenosyl-L-methionine + Coproporphyrinogen III → 2 CO2 + 2 5-Deoxyadenosine + 2 L-methionine + Protoporphyrinogen IX  (cytoplasm)

7. cob(II)yrinic acid a,c-diamide reductase, reversed (CYRDARrev)
   2 Cob(I)yrinate a,c diamide + H+ + NAD+ → 2 Cob(II)yrinate a,c diamide + NADH  (cytoplasm)

8. alpha-ribazole 5-phosphate phosphatase (RZ5PP), EC 3.1.3.-
   N1-(5-Phospho-alpha-D-ribosyl)-5,6-dimethylbenzimidazole + H2O → phosphate + N1-(alpha-D-ribosyl)-5,6-dimethylbenzimidazole  (cytoplasm)

9. sirohydrochlorin ferrochelatase (SHCHF), EC 2.1.1.107, 1.3.1.76, 4.99.1.4
   Fe2+ + sirohydrochlorin → 3 H+ + Siroheme  (cytoplasm)

10. uroporphyrinogen methyltransferase (UPP3MT), EC 2.1.1.107
   2 S-Adenosyl-L-methionine + Uroporphyrinogen III → 2 S-Adenosyl-L-homocysteine + dihydrosirohydrochlorin + H+  (cytoplasm)